Pathway: Flagellar assembly - Bibersteinia trehalosi USDA-ARS-USMARC-192
KEGG pathway bto02040
Organism: Bibersteinia trehalosi USDA-ARS-USMARC-192 (Prokaryotes > Bacteria > other Gammaproteobacteria > Bibersteinia)
Projected from a reference pathway through KEGG orthologs, so not all of it need apply to this organism.
Class: Cellular Processes > Cell motility

## Genes
* WQG_19620: Amino acid ABC transporter, periplasmic amino acid-binding protein [K02424]
* WQG_3740: RNA polymerase sigma factor [K03086]
